One subsystem of CP015225 (sDiegoMart/coralme), a genome-scale metabolic model of an organism or community that the file does not name: 14 reactions and 43 genes.
The model file names no subsystems; reactions are grouped by the subsystem or pathway that their identifiers have in BiGG, VMH, KEGG or MetaCyc, so a group may be only a fragment of its pathway.

1. ATP synthase (four protons for one ATP) (periplasm), EC 3.6.3.14
   ADP [cytosol] + Phosphate [cytosol] + 4 H+ [periplasm] => ATP [cytosol] + H2O [cytosol] + 3 H+ [cytosol]
   Genes: G_PA14_73260 [TK06_21105] and G_PA14_73310 [TK06_21085] and G_PA14_73230 [TK06_21120] and G_PA14_73240 [TK06_21115] and G_PA14_73300 [TK06_21090] and G_PA14_73290 [TK06_21095] and G_PA14_73250 [TK06_21110] and G_PA14_73280 [TK06_21100] and G_PA14_73320 [TK06_21080]
   MetaNetX MNXR96136

2. Ubiquinol   cytochrome c reductase, EC 1.10.2.2
   2 H+ [cytosol] + Ubiquinol-8 [cytosol] + 2 Ferricytochrome c [cytosol] => 2 H+ [periplasm] + Ubiquinone-8 [cytosol] + 2 Ferrocytochrome c [cytosol]
   Genes: G_PA14_57570 [TK06_26635] and G_PA14_57560 [TK06_26640] and G_PA14_57540 [TK06_26645]
   MetaNetX MNXR96964

3. Glycerol-3-phosphate dehydrogenase (ubiquinone-8), EC 1.1.5.3
   Glycerol 3-phosphate + Ubiquinone-8 => Dihydroxyacetone phosphate + Ubiquinol-8  (cytosol)
   Genes: G_PA14_17930 [TK06_27765]
   Rhea 28751, 28752; MetaNetX MNXR99880

4. Glucose dehydrogenase (ubiquinone-8 as acceptor) (periplasm), EC 1.1.5.2
   H2O [periplasm] + Ubiquinone-8 [cytosol] + D-Glucose [periplasm] => H+ [periplasm] + Ubiquinol-8 [cytosol] + D-Gluconate [periplasm]
   Genes: G_PA14_34970 [TK06_27155]
   MetaNetX MNXR100177

5. NADH dehydrogenase (ubiquinone-8 & 3 protons) (periplasm), EC 1.6.5.3
   4 H+ [cytosol] + Nicotinamide adenine dinucleotide - reduced [cytosol] + Ubiquinone-8 [cytosol] => Nicotinamide adenine dinucleotide [cytosol] + 3 H+ [periplasm] + Ubiquinol-8 [cytosol]
   Genes: G_PA14_30020 [TK06_01405] and G_PA14_30010 [TK06_01400] and G_PA14_29990 [TK06_01395] and G_PA14_29980 [TK06_01390] and G_PA14_29970 [TK06_01385] and G_PA14_29940 [TK06_01380] and G_PA14_29930 [TK06_01375] and G_PA14_29920 [TK06_01370] and G_PA14_29900 [TK06_01365] and G_PA14_29890 [TK06_01360] and G_PA14_29880 [TK06_01355] and G_PA14_29860 [TK06_01350] and G_PA14_29850 [TK06_01345]
   MetaNetX MNXR101864

6. NADH dehydrogenase (ubiquinone-8 ), EC 1.6.5.2, 1.6.99.3
   H+ + Nicotinamide adenine dinucleotide - reduced + Ubiquinone-8 => Nicotinamide adenine dinucleotide + Ubiquinol-8  (cytosol)
   Genes: G_PA14_58870 [TK06_25610]
   Rhea 29107, 29108; MetaNetX MNXR101872

7. NADPH Quinone Reductase (Ubiquinone-8), EC 1.6.5.2, 1.6.5.5
   H+ + Nicotinamide adenine dinucleotide phosphate - reduced + Ubiquinone-8 => Nicotinamide adenine dinucleotide phosphate + Ubiquinol-8  (cytosol)
   Genes: G_PA14_29460 [TK06_08670] or G_PA14_00250 [TK06_20675]
   Rhea 29111, 29112; MetaNetX MNXR101891

8. NAD transhydrogenase, EC 1.6.1.1, 1.6.1.2, 1.6.1.3
   Nicotinamide adenine dinucleotide + Nicotinamide adenine dinucleotide phosphate - reduced => Nicotinamide adenine dinucleotide - reduced + Nicotinamide adenine dinucleotide phosphate  (cytosol)
   Genes: G_PA14_25390 [TK06_11490]
   Rhea 11692, 11693; KEGG R00112; MetaNetX MNXR101898

9. NAD(P) transhydrogenase (periplasm), EC 1.6.1.1, 1.6.1.2
   Nicotinamide adenine dinucleotide - reduced [cytosol] + Nicotinamide adenine dinucleotide phosphate [cytosol] + 2 H+ [periplasm] => 2 H+ [cytosol] + Nicotinamide adenine dinucleotide [cytosol] + Nicotinamide adenine dinucleotide phosphate - reduced [cytosol]
   Genes: G_PA14_02470 [TK06_20230] and G_PA14_02450 [TK06_20220] and G_PA14_02460 [TK06_20225]
   MetaNetX MNXR104805

10. Thioredoxin reductase (NADPH), EC 1.6.4.5, 1.8.1.9
   H+ + Nicotinamide adenine dinucleotide phosphate - reduced + Oxidized thioredoxin => Nicotinamide adenine dinucleotide phosphate + Reduced thioredoxin  (cytosol)
   Genes: (G_PA14_69200 [TK06_22350] and G_PA14_53290 [TK06_26295]) or (G_PA14_30280 [TK06_01505] and G_PA14_69200 [TK06_22350])
   KEGG R02016; MetaNetX MNXR104766

11. Succinate dehydrogenase (irreversible), EC 1.3.5.1, 1.3.5.4
   Succinate + Ubiquinone-8 => Fumarate + Ubiquinol-8  (cytosol)
   Genes: G_PA14_44020 [TK06_29150] and G_PA14_44030 [TK06_29145] and G_PA14_44050 [TK06_29140] and G_PA14_44060 [TK06_29135]
   Rhea 29187, 29188; MetaNetX MNXR99641

12. Succinate dehydrogenase (irreversible), EC 1.3.5.1, 1.3.5.4
   Succinate + Ubiquinone-9 => Fumarate + Ubiquinol-9  (cytosol)
   Genes: G_PA14_44020 [TK06_29150] and G_PA14_44030 [TK06_29145] and G_PA14_44050 [TK06_29140] and G_PA14_44060 [TK06_29135]
   Rhea 29187, 29188; MetaNetX MNXR99641

13. Nitrite Reductase (NADH), EC 1.7.1.15, 1.7.1.4
   5 H+ + 3 Nicotinamide adenine dinucleotide - reduced + Nitrite => 2 H2O + Ammonium + 3 Nicotinamide adenine dinucleotide  (cytosol)
   Genes: G_PA14_41530 [TK06_12015] and G_PA14_41540 [TK06_12020]
   Rhea 24628, 24629; KEGG R00787; MetaNetX MNXR102062

14. Glucose dehydrogenase (ubiquinone-8 as acceptor) (periplasm), EC 1.1.5.2
   H2O [periplasm] + D-Glucose [periplasm] + Ubiquinone-9 [cytosol] => H+ [periplasm] + D-Gluconate [periplasm] + Ubiquinol-9 [cytosol]
   Genes: G_PA14_34970 [TK06_27155]
   MetaNetX MNXR100177

Subsystem: Oxidative Phosphorylation